sf301 (PaulineGHG/aucomana): D-galactosamine and N-acetyl-D-galactosamine degradation
Organism: an organism or community that the file does not name
3 reactions and 6 genes.

1. N-acetylglucosamine-6-phosphate deacetylase
   H2O + N-acetyl-D-galactosamine 6-phosphate -> D-galactosamine 6-phosphate + acetate  (cytosol)
   Genes: (SF3172) or (SF0616)

2. putative tagatose 6-phosphate kinase 2
   D-tagatofuranose 6-phosphate + ATP -> H+ + D-tagatofuranose 1,6-bisphosphate + ADP  (cytosol)
   Genes: (SF3167) or (SF2157)

3. tagatose-bisphosphate aldolase 1
   D-tagatofuranose 1,6-bisphosphate -> glycerone phosphate + D-glyceraldehyde 3-phosphate  (cytosol)
   Genes: (SF2158) or (SF3953) or (SF3167) or (SF2157)

Genes: SF3172, SF0616, SF2158, SF3953, SF3167, SF2157